EMBL GEMs Bacteroides cellulosilyticus WH2: Reactions with no subsystem
Organism: Bacteroides cellulosilyticus WH2
12 reactions and 8 genes.

1. Glutathione peroxidase (GTHPe_1)
   Oxidized glutathione + 2 H2O ⇌ 2 Reduced glutathione + Hydrogen peroxide  (extracellular space)
   Genes: WP_029426773.1

2. IMP cyclohydrolase (ICH), EC 3.5.4.10
   5-Formamido-1-(5-phospho-D-ribosyl)imidazole-4-carboxamide → H2O + IMP  (cytosol)
   Genes: purH [WP_007209636_1]

3. Nicotinate phosphoribosyltransferase (NCTPPRT)
   Nicotinate D-ribonucleotide + Diphosphate ⇌ H+ + Nicotinate + 5-Phospho-alpha-D-ribose 1-diphosphate  (cytosol)

4. Phosphoglucosamine mutase (PGAMTi), EC 5.4.2.10
   D-Glucosamine 6-phosphate → D-Glucosamine 1-phosphate  (cytosol)

5. Phosphoglycerate kinase (PGK_1)
   3-Phospho-D-glyceroyl phosphate + ADP ⇌ 3-Phospho-D-glycerate + ATP  (cytosol)
   Genes: WP_007214752.1

6. Phosphoglycerate mutase (PGM_1), EC 5.4.2.12
   3-Phospho-D-glycerate ⇌ D-Glycerate 2-phosphate  (cytosol)
   Genes: WP_026366624.1

7. Xylose isomerase (XYLI2i), EC 5.3.1.5
   D-Fructose → D-Glucose  (cytosol)
   Genes: xylA [WP_007214097_1]

8. Cysteine transaminase irreversible (CYSTAi), EC 2.6.1.3
   L-Glutamate + Mercaptopyruvate → 2-Oxoglutarate + L-Cysteine  (cytosol)

9. LL-diaminopimelate aminotransferase (DAPNH4T), EC 2.6.1.83
   LL-2,6-Diaminoheptanedioate + 2-Oxoglutarate → L-Glutamate + H+ + H2O + 2,3,4,5-Tetrahydrodipicolinate  (cytosol)
   Genes: WP_029428194.1

10. Biomass reaction (Growth)
   0.000215957 10-Formyltetrahydrofolate + 0.497466 L-Alanine + 0.000215957 S-Adenosyl-L-methionine + 0.286451 L-Arginine + 0.233442 L-Asparagine + 0.233442 L-Aspartate + 52.4155 ATP + 0.00504062 Calcium + 0.00504062 Chloride + 0.000557809 Coenzyme A + 9.68419e-05 Co2+ + 0.129292 CTP + 0.000686609 Cu2+ + 0.0886878 L-Cysteine + 0.0253397 DATP + 0.0261638 DCTP + 0.0261638 DGTP + 0.0253397 DTTP + 0.000215957 Flavin adenine dinucleotide oxidized + 0.00650293 Fe2+ + 0.00756142 Fe3+ + 0.254849 L-Glutamine + 0.254849 L-Glutamate + 0.59329 Glycine + 0.208303 GTP + 47.0666 H2O + 0.0917461 L-Histidine + 0.281354 L-Isoleucine + 0.189029 Potassium + 0.436303 L-Leucine + 0.332324 L-Lysine + 0.148832 L-Methionine + 0.00840103 Magnesium + 0.000215957 5,10-Methylenetetrahydrofolate + 0.000669178 Mn2+ + 9.68419e-05 Menaquinol 8 + 0.00177318 Nicotinamide adenine dinucleotide + 0.000432883 Nicotinamide adenine dinucleotide phosphate + 0.179414 L-Phenylalanine + 0.214074 L-Proline + 0.000215957 Pyridoxal 5'-phosphate + 0.000215957 Riboflavin + 0.208977 L-Serine + 0.004201 Sulfate + 0.000215957 5,6,7,8-Tetrahydrofolate + 0.000215957 Thiamine diphosphate + 0.245675 L-Threonine + 0.0550478 L-Tryptophan + 0.133541 L-Tyrosine + 0.0968419 Undecaprenyl-diphospho-N-acetylmuramoyl-(N-acetylglucosamine)-L-ala-D-glu-meso-2,6-diaminopimeloyl-D-ala-D-ala + 0.139553 UTP + 0.409798 L-Valine + 0.000330231 Zinc → 52.2462 ADP + 52.2462 H+ + 52.242 Phosphate + 0.749462 Diphosphate  (cytosol)

11. Ferredoxin : nadp reductase (FRNDPR2r_1)
   H+ + Nicotinamide adenine dinucleotide - reduced + 2 Nicotinamide adenine dinucleotide phosphate + Ferredoxin (reduced form 4:2) → Nicotinamide adenine dinucleotide + 2 Nicotinamide adenine dinucleotide phosphate - reduced + Ferredoxin (oxidized form 4:2)  (cytosol)
   Genes: WP_029428753.1

12. Pyruvate synthase (POR_2)
   Coenzyme A + Pyruvate + Ferredoxin (oxidized form 4:2) ⇌ Acetyl-CoA + CO2 + H+ + Ferredoxin (reduced form 4:2)  (cytosol)
   Genes: WP_025726241.1